Cardiolipin Biosynthesis CL(a-13:0/i-12:0/i-16:0/i-16:0) (SMP0045446, PW046352)

Organism: Homo sapiens
Category: Disease

Reactions and transport
1. NADH + Dihydroxyacetone phosphate + Hydrogen Ion => NAD + Glycerol 3-phosphate; catalysed by Glycerol-3-phosphate dehydrogenase [NAD(+)], cytoplasmic (GPD1)
2. Anteisotridecanoyl-CoA + Glycerol 3-phosphate => Coenzyme A + LPA(a-13:0/0:0); catalysed by Glycerol-3-phosphate acyltransferase 1, mitochondrial (GPAM)
3. Isododecanoyl-CoA + LPA(a-13:0/0:0) => Coenzyme A + PA(a-13:0/i-12:0); catalysed by 1-acyl-sn-glycerol-3-phosphate acyltransferase epsilon (AGPAT5)
4. PA(a-13:0/i-12:0) + Cytidine triphosphate => CDP-DG(a-13:0/i-12:0) + Pyrophosphate; catalysed by Phosphatidate cytidylyltransferase 2 (CDS2); EC 2.7.7.41
5. CDP-DG(a-13:0/i-12:0) + Glycerol 3-phosphate => Cytidine monophosphate + PGP(a-13:0/i-12:0); catalysed by CDP-diacylglycerol--glycerol-3-phosphate 3-phosphatidyltransferase, mitochondrial (PGS1); EC 2.7.8.5
6. Water + PGP(a-13:0/i-12:0) => PG(a-13:0/i-12:0) + Phosphate; catalysed by Phosphatidylglycerophosphatase and protein-tyrosine phosphatase 1 (PTPMT1)
7. CDP-DG(i-16:0/i-16:0) + PG(a-13:0/i-12:0) => Cytidine monophosphate + CL(a-13:0/i-12:0/i-16:0/i-16:0); catalysed by Cardiolipin synthase (CRLS1)

Linked pathways
Glycolysis via Dihydroxyacetone phosphate

Proteins
Phosphatidate cytidylyltransferase 2 (CDS2, O95674); Cardiolipin synthase (CRLS1, Q9UJA2); CDP-diacylglycerol--glycerol-3-phosphate 3-phosphatidyltransferase, mitochondrial (PGS1, Q32NB8); Glycerol-3-phosphate acyltransferase 1, mitochondrial (GPAM, Q9HCL2); Glycerol-3-phosphate dehydrogenase [NAD(+)], cytoplasmic (GPD1, P21695); Phosphatidylglycerophosphatase and protein-tyrosine phosphatase 1 (PTPMT1, Q8WUK0); 1-acyl-sn-glycerol-3-phosphate acyltransferase epsilon (AGPAT5, Q9NUQ2)

Metabolites
Anteisotridecanoyl-CoA; CDP-DG(a-13:0/i-12:0); CDP-DG(i-16:0/i-16:0); CL(a-13:0/i-12:0/i-16:0/i-16:0); Coenzyme A; Cytidine monophosphate; Cytidine triphosphate; Dihydroxyacetone phosphate; Glycerol 3-phosphate; Hydrogen Ion; Isododecanoyl-CoA; LPA(a-13:0/0:0); NAD; NADH; PA(a-13:0/i-12:0); PG(a-13:0/i-12:0); PGP(a-13:0/i-12:0); Phosphate; Pyrophosphate; Water

Description
Cardiolipin (CL) is an important component of the inner mitochondrial membrane where it constitutes about 20% of the total lipid composition. It is essential for the optimal function of numerous enzymes that are involved in mitochondrial energy metabolism. (Wikipedia) Cardiolipin biosynthesis occurs mainly in the mitochondria, but there also exists an alternative synthesis route for CDP-diacylglycerol that takes place in the endoplasmic reticulum. This second route may supplement this pathway. All membrane-localized enzymes are coloured dark green in the image. First, dihydroxyacetone phosphate (or glycerone phosphate) from glycolysis is used by the cytosolic enzyme glycerol-3-phosphate dehydrogenase [NAD(+)] to synthesize sn-glycerol 3-phosphate. Second, the mitochondrial outer membrane enzyme glycerol-3-phosphate acyltransferase esterifies an acyl-group to the sn-1 position of sn-glycerol 3-phosphate to form 1-acyl-sn-glycerol 3-phosphate (lysophosphatidic acid or LPA). Third, the enzyme 1-acyl-sn-glycerol-3-phosphate acyltransferase converts LPA into phosphatidic acid (PA or 1,2-diacyl-sn-glycerol 3-phosphate) by esterifying an acyl-group to the sn-2 position of the glycerol backbone. PA is then transferred to the inner mitochondrial membrane to continue cardiolipin synthesis. Fourth, magnesium-dependent phosphatidate cytidylyltransferase catalyzes the conversion of PA into CDP-diacylglycerol. Fifth, CDP-diacylglycerol--glycerol-3-phosphate 3-phosphatidyltransferase synthesizes phosphatidylglycerophosphate (PGP). Sixth, phosphatidylglycerophosphatase and protein-tyrosine phosphatase dephosphorylates PGP to form phosphatidylglycerol (PG). Last, cardiolipin synthase catalyzes the synthesis of cardiolipin by transferring a phosphatidyl group from a second CDP-diacylglycerol to PG. It requires a divalent metal cation cofactor. Newly synthesized cardiolipins undergo remodeling, a process carried out by the enzyme tafazzin. A mutated tafazzin gene disrupts this post-synthetic remodeling and causes Barth syndrome (BTHS), an X-linked human disease (PMID: 16973164). BTHS patients seem to lack acyl specificity and consequently, many potential cardiolipin species can exist (PMID: 16226238).

References
PMID 16678169, PMID 21173190, PMID 22409430, PMID 18238778, PMID 16460752, PMID 24549054, PMID 7772607, PMID 14702039, PMID 17974005